One subsystem of 38289.55 (emmamglass/PATHGENN), a genome-scale metabolic model of Corynebacterium jeikeium: 13 reactions and 18 genes.
The model file names no subsystems; reactions are grouped by the subsystem or pathway that their identifiers have in BiGG, VMH, KEGG or MetaCyc, so a group may be only a fragment of its pathway.
Identifiers like coa:DR71_618 are KEGG genes, often of other species, which seem to stand in for this genome's matching genes.

reaction | equation | compartment | EC | gene rule | PMID
Propionyl-Coa Carboxylase | ATP + Propionyl-CoA + H2CO3 -> ADP + Phosphate + H+ + D-methylmalonyl-CoA | cytosol | 6.4.1.3 | coa:DR71_618 or coa:DR71_624 or coa:DR71_617 or coa:DR71_1562 | -
Methylmalonyl-Coa Epimerase | L-methylmalonyl-CoA <-> D-methylmalonyl-CoA | cytosol | 5.1.99.1 | coa:DR71_1882 | -
Isovaleryl-Coa Dehydrogenase | Isovaleryl-CoA + FAD <-> Dimethylacryloyl-CoA + FADH2 | cytosol | 1.3.8.4, 1.3.99.10, 1.3.99.3 | psee:FRP1_20730 or coa:DR71_787 or rca:Rcas_1889 | -
Enoyl-Coa Hydratase, 3-Hydroxyisovaleryl-Coa Forming | H2O + Dimethylacryloyl-CoA <-> 3-Hydroxyisovaleryl-CoA | cytosol | 4.2.1.17 | dex:HWD60_13890 or coa:DR71_927 or coa:DR71_888 or coa:DR71_638 or coa:DR71_550 | -
Beta-Methylcrotonyl-Coa Carboxylase | ATP + H2CO3 + Dimethylacryloyl-CoA -> 3-Methylglutaconyl-CoA + ADP + Phosphate + H+ | cytosol | 6.4.1.4 | coa:DR71_1561 | -
(R)-Methylmalonyl-Coa Coa-Carbonylmutase | L-methylmalonyl-CoA <-> Succinyl-CoA | cytosol | 5.4.99.2 | coa:DR71_40 or coa:DR71_39 | -
(S)-3-Hydroxyisobutyryl-CoA hydro-lyase | Methacrylyl-CoA + H2O <-> (S)-3-Hydroxyisobutyryl-CoA | cytosol | 4.2.1.17 | dex:HWD60_13890 or coa:DR71_927 or coa:DR71_888 or coa:DR71_638 or coa:DR71_550 | -
Unsaturated Acyl-Coa Hydratase | 2-methyl-3-hydroxy-butyryl-CoA <-> Tiglyl-CoA + H2O | cytosol | 4.2.1.17 | dex:HWD60_13890 or coa:DR71_927 or coa:DR71_888 or coa:DR71_638 or coa:DR71_550 | -
(2S,3S)-3-hydroxy-2-methylbutanoyl-CoA:NAD+ oxidoreductase | NAD + 2-methyl-3-hydroxy-butyryl-CoA <-> 2-Methylacetoacetyl-CoA + NADH + H+ | cytosol | 1.1.1.178, 1.1.1.35 | coa:DR71_927 | -
3-Hydroxy-2-methylpropanoate:NAD+ oxidoreductase | (2R)-3-hydroxy-2-methylpropanoate + NAD <-> (2S)-2-methyl-3-oxopropanoate + NADH + H+ | cytosol | 1.1.1.31, 1.1.1.35 | coa:DR71_927 or blut:EW640_11700 | -
Valine Transaminase | 2-Oxoglutarate + L-Valine <-> L-Glutamate + 3-Methyl-2-oxobutanoate | cytosol | 2.6.1.42, 2.6.1.6 | coa:DR71_334 | -
Isoleucine Transaminase | L-Isoleucine + 2-Oxoglutarate <-> L-Glutamate + 3MOP | cytosol | 2.6.1.42 | coa:DR71_334 | -
BRANCHED-CHAINAMINOTRANSFERLEU-RXN | L-Leucine + 2-Oxoglutarate <-> 4MOP + L-Glutamate | cytosol | 2.6.1.42, 2.6.1.6, 2.6.1.67 | coa:DR71_334 | -

Genes: coa:DR71_618, coa:DR71_624, coa:DR71_617, coa:DR71_1562, psee:FRP1_20730, coa:DR71_787, rca:Rcas_1889, coa:DR71_40, coa:DR71_39, dex:HWD60_13890, coa:DR71_927, coa:DR71_888, coa:DR71_638, coa:DR71_550, coa:DR71_1882, blut:EW640_11700, coa:DR71_334, coa:DR71_1561

Subsystem: Valine, leucine and isoleucine degradation